Cardiolipin Biosynthesis CL(18:1(9Z)/16:0/22:5(7Z,10Z,13Z,16Z,19Z)/16:0) (SMP0070810, PW071826)

Organism: Mus musculus
Category: Metabolic

Description:
Cardiolipin (CL) is an important component of the inner mitochondrial membrane where it constitutes about 20% of the total lipid composition. It is essential for the optimal function of numerous enzymes that are involved in mitochondrial energy metabolism (Wikipedia). Cardiolipin biosynthesis occurs mainly in the mitochondria, but there also exists an alternative synthesis route for CDP-diacylglycerol that takes place in the endoplasmic reticulum. This second route may supplement this pathway. All membrane-localized enzymes are coloured dark green in the image. First, dihydroxyacetone phosphate (or glycerone phosphate) from glycolysis is used by the cytosolic enzyme glycerol-3-phosphate dehydrogenase [NAD(+)] to synthesize sn-glycerol 3-phosphate. Second, the mitochondrial outer membrane enzyme glycerol-3-phosphate acyltransferase esterifies an acyl-group to the sn-1 position of sn-glycerol 3-phosphate to form 1-acyl-sn-glycerol 3-phosphate (lysophosphatidic acid or LPA). Third, the enzyme 1-acyl-sn-glycerol-3-phosphate acyltransferase converts LPA into phosphatidic acid (PA or 1,2-diacyl-sn-glycerol 3-phosphate) by esterifying an acyl-group to the sn-2 position of the glycerol backbone. PA is then transferred to the inner mitochondrial membrane to continue cardiolipin synthesis. Fourth, magnesium-dependent phosphatidate cytidylyltransferase catalyzes the conversion of PA into CDP-diacylglycerol. Fifth, CDP-diacylglycerol--glycerol-3-phosphate 3-phosphatidyltransferase synthesizes phosphatidylglycerophosphate (PGP). Sixth, phosphatidylglycerophosphatase and protein-tyrosine phosphatase dephosphorylates PGP to form phosphatidylglycerol (PG). Last, cardiolipin synthase catalyzes the synthesis of cardiolipin by transferring a phosphatidyl group from a second CDP-diacylglycerol to PG. It requires a divalent metal cation cofactor.

Proteins:
Glycerol-3-phosphate acyltransferase 1, mitochondrial (Gpam, Q61586); Phosphatidylglycerophosphatase and protein-tyrosine phosphatase 1 (Ptpmt1, Q66GT5); CDP-diacylglycerol--glycerol-3-phosphate 3-phosphatidyltransferase, mitochondrial (Pgs1, Q8BHF7); Phosphatidate cytidylyltransferase 2 (Cds2, Q99L43); 1-acyl-sn-glycerol-3-phosphate acyltransferase epsilon (Agpat5, Q9D1E8); Cardiolipin synthase (CMP-forming) (Crls1, Q80ZM8); Glycerol-3-phosphate dehydrogenase [NAD(+)], cytoplasmic (Gpd1, P13707)

Metabolites:
CDP-DG(18:1(9Z)/16:0); CDP-DG(22:5(7Z,10Z,13Z,16Z,19Z)/16:0); CL(18:1(9Z)/16:0/22:5(7Z,10Z,13Z,16Z,19Z)/16:0); Coenzyme A; Cytidine monophosphate; Cytidine triphosphate; Dihydroxyacetone phosphate; Glycerol 3-phosphate; Hydrogen Ion; LPA(18:1(9Z)/0:0); NAD; NADH; Oleoyl-CoA; PA(18:1(9Z)/16:0); PG(18:1(9Z)/16:0); PGP(18:1(9Z)/16:0); Palmityl-CoA; Phosphate; Pyrophosphate; Water

Steps:
1. NADH + Dihydroxyacetone phosphate + Hydrogen Ion => NAD + Glycerol 3-phosphate; catalyst: Glycerol-3-phosphate dehydrogenase [NAD(+)], cytoplasmic (Gpd1)
2. Oleoyl-CoA + Glycerol 3-phosphate => Coenzyme A + LPA(18:1(9Z)/0:0); catalyst: Glycerol-3-phosphate acyltransferase 1, mitochondrial (Gpam)
3. LPA(18:1(9Z)/0:0) + Palmityl-CoA => Coenzyme A + PA(18:1(9Z)/16:0); catalyst: 1-acyl-sn-glycerol-3-phosphate acyltransferase epsilon (Agpat5)
4. Transport: PA(18:1(9Z)/16:0) [Mitochondrial Outer Membrane] => PA(18:1(9Z)/16:0) [Mitochondrial Inner Membrane]
5. PA(18:1(9Z)/16:0) + Cytidine triphosphate => CDP-DG(18:1(9Z)/16:0) + Pyrophosphate; catalyst: Phosphatidate cytidylyltransferase 2 (Cds2); EC 2.7.7.41
6. CDP-DG(18:1(9Z)/16:0) + Glycerol 3-phosphate => Cytidine monophosphate + PGP(18:1(9Z)/16:0); catalyst: CDP-diacylglycerol--glycerol-3-phosphate 3-phosphatidyltransferase, mitochondrial (Pgs1); EC 2.7.8.5
7. PGP(18:1(9Z)/16:0) + Water => PG(18:1(9Z)/16:0) + Phosphate; catalyst: Phosphatidylglycerophosphatase and protein-tyrosine phosphatase 1 (Ptpmt1)
8. PG(18:1(9Z)/16:0) + CDP-DG(22:5(7Z,10Z,13Z,16Z,19Z)/16:0) => Cytidine monophosphate + CL(18:1(9Z)/16:0/22:5(7Z,10Z,13Z,16Z,19Z)/16:0); catalyst: Cardiolipin synthase (CMP-forming) (Crls1)

Linked pathways:
Glycolysis via Dihydroxyacetone phosphate